Lactobacillus gallinarum strain An101 (Tjmoutinho/Lactobacillus): Transport
Organism: Lactobacillus gallinarum
93 reactions and 64 genes.
The model file names no subsystems; reactions are grouped by the subsystem or pathway that their identifiers have in BiGG, VMH, KEGG or MetaCyc, so a group may be only a fragment of its pathway.

1. hydrogenase (ubiquinone-8: 2 protons), EC 1.18.99.1
   2 H+ [cytosol] + H2 [cytosol] + Ubiquinone-8 [cytosol] -> 2 H+ [extracellular] + Ubiquinol-8 [cytosol]
   Genes: 52242_._8_._peg_._617

2. L-methionine R-oxide transport via ABC system
   H2O [cytosol] + ATP [cytosol] + L-methionine R-oxide [extracellular] -> ADP [cytosol] + Phosphate [cytosol] + H+ [cytosol] + L-methionine R-oxide [cytosol]
   Genes: 52242_._8_._peg_._1128 and 52242_._8_._peg_._1130

3. Lead (Pb+2) ABC transporter
   H2O [cytosol] + ATP [cytosol] + Pb [cytosol] -> ADP [cytosol] + Phosphate [cytosol] + H+ [cytosol] + Pb [extracellular]
   Genes: 52242_._8_._peg_._1757 or 52242_._8_._peg_._302 or 52242_._8_._peg_._315 or 52242_._8_._peg_._965

4. glycine transport in/out via proton symport, EC 2.A.3.1.-
   Glycine [extracellular] + H+ [extracellular] <-> Glycine [cytosol] + H+ [cytosol]
   Genes: 52242_._8_._peg_._1249 or 52242_._8_._peg_._161

5. oligopeptide-transporting ATPase, EC 3.6.3.23, 3.A.1.5.-
   H2O [cytosol] + ATP [cytosol] + L-alanylglycine [extracellular] -> ADP [cytosol] + Phosphate [cytosol] + H+ [cytosol] + L-alanylglycine [cytosol]
   Genes: (52242_._8_._peg_._1695 or 52242_._8_._peg_._842) or (52242_._8_._peg_._1697 or 52242_._8_._peg_._844) or (52242_._8_._peg_._1694 or 52242_._8_._peg_._843) or (52242_._8_._peg_._103 or 52242_._8_._peg_._1312 or 52242_._8_._peg_._1313 or 52242_._8_._peg_._1698 or 52242_._8_._peg_._1699 or 52242_._8_._peg_._1794 or 52242_._8_._peg_._213 or 52242_._8_._peg_._508 or 52242_._8_._peg_._509)

6. Dipeptide transport via ABC system (ala-thr), EC 3.A.1.5.-
   H2O [cytosol] + ATP [cytosol] + ala-L-Thr-L [extracellular] -> ADP [cytosol] + Phosphate [cytosol] + H+ [cytosol] + ala-L-Thr-L [cytosol]
   Genes: (52242_._8_._peg_._1695 or 52242_._8_._peg_._842) or (52242_._8_._peg_._1697 or 52242_._8_._peg_._844) or (52242_._8_._peg_._1694 or 52242_._8_._peg_._843) or (52242_._8_._peg_._103 or 52242_._8_._peg_._1312 or 52242_._8_._peg_._1313 or 52242_._8_._peg_._1698 or 52242_._8_._peg_._1699 or 52242_._8_._peg_._1794 or 52242_._8_._peg_._213 or 52242_._8_._peg_._508 or 52242_._8_._peg_._509)

7. Dipeptide transport via ABC system (ala-glu), EC 3.A.1.5.-
   H2O [cytosol] + ATP [cytosol] + ala-L-glu-L [extracellular] -> ADP [cytosol] + Phosphate [cytosol] + H+ [cytosol] + ala-L-glu-L [cytosol]
   Genes: (52242_._8_._peg_._1695 or 52242_._8_._peg_._842) or (52242_._8_._peg_._1697 or 52242_._8_._peg_._844) or (52242_._8_._peg_._1694 or 52242_._8_._peg_._843) or (52242_._8_._peg_._103 or 52242_._8_._peg_._1312 or 52242_._8_._peg_._1313 or 52242_._8_._peg_._1698 or 52242_._8_._peg_._1699 or 52242_._8_._peg_._1794 or 52242_._8_._peg_._213 or 52242_._8_._peg_._508 or 52242_._8_._peg_._509)

8. salicin transport via PEP:Pyr PTS
   Phosphoenolpyruvate [cytosol] + Salicin [extracellular] <-> Pyruvate [cytosol] + Salicin-6P [cytosol]
   Genes: (52242_._8_._peg_._751 or 52242_._8_._peg_._752) and (52242_._8_._peg_._751 or 52242_._8_._peg_._752) and (52242_._8_._peg_._751 or 52242_._8_._peg_._752) and 52242_._8_._peg_._674

9. D-glucosamine transport via PEP:Pyr PTS
   Phosphoenolpyruvate [cytosol] + GLUM [extracellular] <-> Pyruvate [cytosol] + D-Glucosamine phosphate [cytosol]
   Genes: 52242_._8_._peg_._674

10. D-fructose transport via PEP:Pyr PTS
   Phosphoenolpyruvate [cytosol] + D-Fructose [extracellular] <-> Pyruvate [cytosol] + D-fructose-1-phosphate [cytosol]
   Genes: 52242_._8_._peg_._2105 and 52242_._8_._peg_._2105 and 52242_._8_._peg_._2105 and 52242_._8_._peg_._674

11. mannitol transport via PEP:Pyr PTS
   Phosphoenolpyruvate [cytosol] + D-Mannitol [extracellular] <-> Pyruvate [cytosol] + D-mannitol-1-phosphate [cytosol]
   Genes: 52242_._8_._peg_._112 and 52242_._8_._peg_._674

12. maltose transport via PEP:Pyr PTS
   Phosphoenolpyruvate [cytosol] + Maltose [extracellular] <-> Pyruvate [cytosol] + maltose-6-phosphate [cytosol]
   Genes: 52242_._8_._peg_._674

13. sucrose transport via PEP:Pyr PTS
   Phosphoenolpyruvate [cytosol] + Sucrose [extracellular] <-> Pyruvate [cytosol] + 6-Phosphosucrose [cytosol]
   Genes: 52242_._8_._peg_._1508 and 52242_._8_._peg_._1508 and 52242_._8_._peg_._674

14. Galactitol transport via PEP:Pyr PTS
   Phosphoenolpyruvate [cytosol] + Dulcose [extracellular] <-> Pyruvate [cytosol] + Galactitol 1-phosphate [cytosol]
   Genes: 52242_._8_._peg_._674

15. N-Acetyl-D-glucosamine transport via PEP:Pyr PTS
   Phosphoenolpyruvate [cytosol] + N-Acetyl-D-glucosamine [extracellular] <-> Pyruvate [cytosol] + N-Acetyl-D-glucosamine 6-phosphate [cytosol]
   Genes: 52242_._8_._peg_._674

16. arbutin transport via PEP:Pyr PTS
   Phosphoenolpyruvate [cytosol] + Ursin [extracellular] <-> Pyruvate [cytosol] + Arbutin-6P [cytosol]
   Genes: (52242_._8_._peg_._751 or 52242_._8_._peg_._752) and (52242_._8_._peg_._751 or 52242_._8_._peg_._752) and (52242_._8_._peg_._751 or 52242_._8_._peg_._752) and 52242_._8_._peg_._674

17. D-sorbitol transport via PEP:Pyr PTS
   Phosphoenolpyruvate [cytosol] + Sorbitol [extracellular] <-> Pyruvate [cytosol] + Sorbitol 6-phosphate [cytosol]
   Genes: 52242_._8_._peg_._674

18. D-mannose transport via PEP:Pyr PTS
   Phosphoenolpyruvate [cytosol] + D-Mannose [extracellular] <-> Pyruvate [cytosol] + D-mannose-6-phosphate [cytosol]
   Genes: 52242_._8_._peg_._1245 or (52242_._8_._peg_._1243 and 52242_._8_._peg_._1243 and 52242_._8_._peg_._1244 and 52242_._8_._peg_._674)

19. D-glucose transport via PEP:Pyr PTS
   D-Glucose [extracellular] + Phosphoenolpyruvate [cytosol] <-> Pyruvate [cytosol] + D-glucose-6-phosphate [cytosol]
   Genes: 52242_._8_._peg_._674

20. trehalose transport via PEP:Pyr PTS
   Phosphoenolpyruvate [cytosol] + TRHL [extracellular] <-> Pyruvate [cytosol] + Trehalose 6-phosphate [cytosol]
   Genes: 52242_._8_._peg_._674

21. cellobiose transport via PEP:Pyr PTS
   Phosphoenolpyruvate [cytosol] + CELB [extracellular] <-> Pyruvate [cytosol] + cellobiose 6-phoshate [cytosol]
   Genes: (52242_._8_._peg_._1145 or 52242_._8_._peg_._1150 or 52242_._8_._peg_._14 or 52242_._8_._peg_._235 or 52242_._8_._peg_._241 or 52242_._8_._peg_._242 or 52242_._8_._peg_._243) or 52242_._8_._peg_._1153

22. Cadmium-translocating P-type ATPase, EC 3.6.3.3, 3.6.3.46, 3.A.3.-.-
   H2O [cytosol] + ATP [cytosol] + Cd2+ [cytosol] -> ADP [cytosol] + Phosphate [cytosol] + H+ [cytosol] + Cd2+ [extracellular]
   Genes: 52242_._8_._peg_._1757 or 52242_._8_._peg_._302 or 52242_._8_._peg_._315 or 52242_._8_._peg_._965

23. ATP phosphohydrolase (glycerol-3-phosphate-importing), EC 3.6.3.20, 7.6.2.j
   H2O [cytosol] + ATP [cytosol] + Glycerol-3-phosphate [extracellular] -> ADP [cytosol] + Phosphate [cytosol] + H+ [cytosol] + Glycerol-3-phosphate [cytosol]
   Genes: 52242_._8_._peg_._340 or 52242_._8_._peg_._338

24. H2Ot5
   H2O [cytosol] -> H2O [extracellular]

25. oligopeptide-transporting ATPase, EC 3.6.3.23, 3.A.1.5.-
   H2O [cytosol] + ATP [cytosol] + Cys-Gly [extracellular] -> ADP [cytosol] + Phosphate [cytosol] + H+ [cytosol] + Cys-Gly [cytosol]
   Genes: (52242_._8_._peg_._1695 or 52242_._8_._peg_._842) or (52242_._8_._peg_._1697 or 52242_._8_._peg_._844) or (52242_._8_._peg_._1694 or 52242_._8_._peg_._843) or (52242_._8_._peg_._103 or 52242_._8_._peg_._1312 or 52242_._8_._peg_._1313 or 52242_._8_._peg_._1698 or 52242_._8_._peg_._1699 or 52242_._8_._peg_._1794 or 52242_._8_._peg_._213 or 52242_._8_._peg_._508 or 52242_._8_._peg_._509)

26. arginine/ornithine antiporter
   L-Arginine [extracellular] + Ornithine [cytosol] <-> L-Arginine [cytosol] + Ornithine [extracellular]
   Genes: 52242_._8_._peg_._959

27. oligopeptide-transporting ATPase, EC 3.6.3.23, 3.A.1.5.-
   H2O [cytosol] + ATP [cytosol] + Gly-Met [extracellular] -> ADP [cytosol] + Phosphate [cytosol] + H+ [cytosol] + Gly-Met [cytosol]
   Genes: (52242_._8_._peg_._1695 or 52242_._8_._peg_._842) or (52242_._8_._peg_._1697 or 52242_._8_._peg_._844) or (52242_._8_._peg_._1694 or 52242_._8_._peg_._843) or (52242_._8_._peg_._103 or 52242_._8_._peg_._1312 or 52242_._8_._peg_._1313 or 52242_._8_._peg_._1698 or 52242_._8_._peg_._1699 or 52242_._8_._peg_._1794 or 52242_._8_._peg_._213 or 52242_._8_._peg_._508 or 52242_._8_._peg_._509)

28. phosphate-transporting ATPase, EC 3.6.3.27, 3.A.1.7.-, 7.3.2.1
   H2O [cytosol] + ATP [cytosol] + Phosphate [extracellular] <-> ADP [cytosol] + 2 Phosphate [cytosol] + H+ [cytosol]
   Genes: (52242_._8_._peg_._1474 or 52242_._8_._peg_._1475) and 52242_._8_._peg_._1471 and 52242_._8_._peg_._1472 and 52242_._8_._peg_._1473

29. nonpolar-amino-acid-transporting ATPase, EC 3.6.3.22
   H2O [cytosol] + ATP [cytosol] + L-Methionine [extracellular] -> ADP [cytosol] + Phosphate [cytosol] + L-Methionine [cytosol] + H+ [cytosol]
   Genes: 52242_._8_._peg_._1128 and 52242_._8_._peg_._1130

30. cytochrome oxidase bo3 (ubiquinol-8: 2.5 protons)
   0.5 O2 [cytosol] + 2.5 H+ [cytosol] + Ubiquinol-8 [cytosol] -> H2O [cytosol] + 2.5 H+ [extracellular] + Ubiquinone-8 [cytosol]
   Genes: 52242_._8_._peg_._617 and 52242_._8_._peg_._618

31. zinc transport via ABC system, EC 3.A.1.15.-, 7.2.2.s
   H2O [cytosol] + ATP [cytosol] + Zn2+ [extracellular] -> ADP [cytosol] + Phosphate [cytosol] + Zn2+ [cytosol] + H+ [cytosol]
   Genes: 52242_._8_._peg_._2108

32. oligopeptide-transporting ATPase, EC 3.6.3.23, 3.A.1.5.-
   H2O [cytosol] + ATP [cytosol] + ala-L-asp-L [extracellular] -> ADP [cytosol] + Phosphate [cytosol] + H+ [cytosol] + ala-L-asp-L [cytosol]
   Genes: (52242_._8_._peg_._1695 or 52242_._8_._peg_._842) or (52242_._8_._peg_._1697 or 52242_._8_._peg_._844) or (52242_._8_._peg_._1694 or 52242_._8_._peg_._843) or (52242_._8_._peg_._103 or 52242_._8_._peg_._1312 or 52242_._8_._peg_._1313 or 52242_._8_._peg_._1698 or 52242_._8_._peg_._1699 or 52242_._8_._peg_._1794 or 52242_._8_._peg_._213 or 52242_._8_._peg_._508 or 52242_._8_._peg_._509)

33. Gly-Phe ABC transporters, EC 3.A.1.5.-
   H2O [cytosol] + ATP [cytosol] + Gly-Phe [extracellular] -> ADP [cytosol] + Phosphate [cytosol] + H+ [cytosol] + Gly-Phe [cytosol]
   Genes: (52242_._8_._peg_._1695 or 52242_._8_._peg_._842) or (52242_._8_._peg_._1697 or 52242_._8_._peg_._844) or (52242_._8_._peg_._1694 or 52242_._8_._peg_._843) or (52242_._8_._peg_._103 or 52242_._8_._peg_._1312 or 52242_._8_._peg_._1313 or 52242_._8_._peg_._1698 or 52242_._8_._peg_._1699 or 52242_._8_._peg_._1794 or 52242_._8_._peg_._213 or 52242_._8_._peg_._508 or 52242_._8_._peg_._509)

34. D-serine transport via proton symport, EC 2.A.3.1.-
   H+ [extracellular] + D-Serine [extracellular] <-> H+ [cytosol] + D-Serine [cytosol]
   Genes: 52242_._8_._peg_._1249 or 52242_._8_._peg_._161

35. 4-aminobutyrate/glutamate antiport
   L-Glutamate [extracellular] + GABA [cytosol] <-> L-Glutamate [cytosol] + GABA [extracellular]
   Genes: 52242_._8_._peg_._850

36. SERt2, EC 2.A.42.-.-
   L-Serine [extracellular] + H+ [extracellular] <-> L-Serine [cytosol] + H+ [cytosol]
   Genes: 52242_._8_._peg_._1249 or 52242_._8_._peg_._161

37. D-methionine transport via ABC system, EC 7.4.2.j
   H2O [cytosol] + ATP [cytosol] + D-Methionine [extracellular] -> ADP [cytosol] + Phosphate [cytosol] + H+ [cytosol] + D-Methionine [cytosol]
   Genes: 52242_._8_._peg_._1128 and 52242_._8_._peg_._1130

38. Gly-Cys ABC transporters, EC 3.A.1.5.-
   H2O [cytosol] + ATP [cytosol] + Gly-Cys [extracellular] -> ADP [cytosol] + Phosphate [cytosol] + H+ [cytosol] + Gly-Cys [cytosol]
   Genes: (52242_._8_._peg_._1695 or 52242_._8_._peg_._842) or (52242_._8_._peg_._1697 or 52242_._8_._peg_._844) or (52242_._8_._peg_._1694 or 52242_._8_._peg_._843) or (52242_._8_._peg_._103 or 52242_._8_._peg_._1312 or 52242_._8_._peg_._1313 or 52242_._8_._peg_._1698 or 52242_._8_._peg_._1699 or 52242_._8_._peg_._1794 or 52242_._8_._peg_._213 or 52242_._8_._peg_._508 or 52242_._8_._peg_._509)

39. Xanthine ion-coupled transport, EC 2.A.40.-.-
   H+ [extracellular] + XAN [extracellular] <-> H+ [cytosol] + XAN [cytosol]
   Genes: 52242_._8_._peg_._1382

40. oligopeptide-transporting ATPase, EC 3.6.3.23, 3.A.1.5.-
   H2O [cytosol] + ATP [cytosol] + Gly-Gln [extracellular] -> ADP [cytosol] + Phosphate [cytosol] + H+ [cytosol] + Gly-Gln [cytosol]
   Genes: (52242_._8_._peg_._1695 or 52242_._8_._peg_._842) or (52242_._8_._peg_._1697 or 52242_._8_._peg_._844) or (52242_._8_._peg_._1694 or 52242_._8_._peg_._843) or (52242_._8_._peg_._103 or 52242_._8_._peg_._1312 or 52242_._8_._peg_._1313 or 52242_._8_._peg_._1698 or 52242_._8_._peg_._1699 or 52242_._8_._peg_._1794 or 52242_._8_._peg_._213 or 52242_._8_._peg_._508 or 52242_._8_._peg_._509)

41. riboflavin transport in via proton symport
   H+ [extracellular] + Riboflavin [extracellular] <-> H+ [cytosol] + Riboflavin [cytosol]
   Genes: 52242_._8_._peg_._1950

42. ATP phosphohydrolase (disaccharide-importing), EC 3.6.3.18
   H2O [cytosol] + ATP [cytosol] + Amylotriose [extracellular] -> ADP [cytosol] + Phosphate [cytosol] + H+ [cytosol] + Amylotriose [cytosol]
   Genes: 52242_._8_._peg_._435

43. D-alanine transport via proton symport, EC 2.A.3.1.-
   H+ [extracellular] + D-Alanine [extracellular] <-> H+ [cytosol] + D-Alanine [cytosol]
   Genes: (52242_._8_._peg_._1249 or 52242_._8_._peg_._161) or (52242_._8_._peg_._1249 or 52242_._8_._peg_._161)

44. Maltose-ABC transport, EC 3.6.3.18, 3.6.3.19, 3.A.1.1.-
   H2O [cytosol] + ATP [cytosol] + Maltose [extracellular] -> ADP [cytosol] + Phosphate [cytosol] + H+ [cytosol] + Maltose [cytosol]
   Genes: 52242_._8_._peg_._435

45. Gly-Try ABC transporters, EC 3.A.1.5.-
   H2O [cytosol] + ATP [cytosol] + Gly-Tyr [extracellular] -> ADP [cytosol] + Phosphate [cytosol] + H+ [cytosol] + Gly-Tyr [cytosol]
   Genes: (52242_._8_._peg_._1695 or 52242_._8_._peg_._842) or (52242_._8_._peg_._1697 or 52242_._8_._peg_._844) or (52242_._8_._peg_._1694 or 52242_._8_._peg_._843) or (52242_._8_._peg_._103 or 52242_._8_._peg_._1312 or 52242_._8_._peg_._1313 or 52242_._8_._peg_._1698 or 52242_._8_._peg_._1699 or 52242_._8_._peg_._1794 or 52242_._8_._peg_._213 or 52242_._8_._peg_._508 or 52242_._8_._peg_._509)

46. ATP phosphohydrolase (ferric-ion-transporting), EC 3.6.3.30, 7.2.2.e
   H2O [cytosol] + ATP [cytosol] + fe3 [extracellular] -> ADP [cytosol] + Phosphate [cytosol] + H+ [cytosol] + fe3 [cytosol]

47. Proton sodium antiport
   H+ [cytosol] + Na+ [extracellular] <-> H+ [extracellular] + Na+ [cytosol]
   Genes: 52242_._8_._peg_._187 or 52242_._8_._peg_._187

48. cobalt transport in/out via permease (no H+)
   Co2+ [cytosol] <-> Co2+ [extracellular]
   Genes: 52242_._8_._peg_._335

49. L-methionine S-oxide transport via ABC system
   H2O [cytosol] + ATP [cytosol] + L-Methionine S-oxide [extracellular] -> ADP [cytosol] + Phosphate [cytosol] + H+ [cytosol] + L-Methionine S-oxide [cytosol]
   Genes: 52242_._8_._peg_._1128 and 52242_._8_._peg_._1130

50. Mercury (Hg+2) ABC transporter
   H2O [cytosol] + ATP [cytosol] + Hg2+ [cytosol] -> ADP [cytosol] + Phosphate [cytosol] + H+ [cytosol] + Hg2+ [extracellular]
   Genes: 52242_._8_._peg_._1757 or 52242_._8_._peg_._302 or 52242_._8_._peg_._315 or 52242_._8_._peg_._965

51. oligopeptide-transporting ATPase, EC 3.6.3.23, 3.A.1.5.-
   H2O [cytosol] + ATP [cytosol] + Ala-Leu [extracellular] -> ADP [cytosol] + Phosphate [cytosol] + H+ [cytosol] + Ala-Leu [cytosol]
   Genes: (52242_._8_._peg_._1695 or 52242_._8_._peg_._842) or (52242_._8_._peg_._1697 or 52242_._8_._peg_._844) or (52242_._8_._peg_._1694 or 52242_._8_._peg_._843) or (52242_._8_._peg_._103 or 52242_._8_._peg_._1312 or 52242_._8_._peg_._1313 or 52242_._8_._peg_._1698 or 52242_._8_._peg_._1699 or 52242_._8_._peg_._1794 or 52242_._8_._peg_._213 or 52242_._8_._peg_._508 or 52242_._8_._peg_._509)

52. oligopeptide-transporting ATPase, EC 3.6.3.23
   H2O [cytosol] + ATP [cytosol] + gly-asp-L [extracellular] -> ADP [cytosol] + Phosphate [cytosol] + H+ [cytosol] + gly-asp-L [cytosol]
   Genes: (52242_._8_._peg_._1695 or 52242_._8_._peg_._842) or (52242_._8_._peg_._1697 or 52242_._8_._peg_._844) or (52242_._8_._peg_._1694 or 52242_._8_._peg_._843) or (52242_._8_._peg_._103 or 52242_._8_._peg_._1312 or 52242_._8_._peg_._1313 or 52242_._8_._peg_._1698 or 52242_._8_._peg_._1699 or 52242_._8_._peg_._1794 or 52242_._8_._peg_._213 or 52242_._8_._peg_._508 or 52242_._8_._peg_._509)

53. cytochrome oxidase bd (menaquinol-8: 2 protons)
   0.5 O2 [cytosol] + 2 H+ [cytosol] + Menaquinol 8 [cytosol] -> H2O [cytosol] + 2 H+ [extracellular] + Menaquinone 8 [cytosol]
   Genes: 52242_._8_._peg_._617 or 52242_._8_._peg_._618

54. Hypoxanthine ion-coupled transport
   H+ [extracellular] + HYXN [extracellular] <-> H+ [cytosol] + HYXN [cytosol]
   Genes: 52242_._8_._peg_._207 or 52242_._8_._peg_._211

55. Dipeptide transport via ABC system (gly-pro-L), EC 3.A.1.5.-
   H2O [cytosol] + ATP [cytosol] + gly-pro-L [extracellular] -> ADP [cytosol] + Phosphate [cytosol] + H+ [cytosol] + gly-pro-L [cytosol]
   Genes: (52242_._8_._peg_._1695 or 52242_._8_._peg_._842) or (52242_._8_._peg_._1697 or 52242_._8_._peg_._844) or (52242_._8_._peg_._1694 or 52242_._8_._peg_._843) or (52242_._8_._peg_._103 or 52242_._8_._peg_._1312 or 52242_._8_._peg_._1313 or 52242_._8_._peg_._1698 or 52242_._8_._peg_._1699 or 52242_._8_._peg_._1794 or 52242_._8_._peg_._213 or 52242_._8_._peg_._508 or 52242_._8_._peg_._509)

56. maltohexaose transport via ABC system
   H2O [cytosol] + ATP [cytosol] + Maltohexaose [extracellular] -> ADP [cytosol] + Phosphate [cytosol] + H+ [cytosol] + Maltohexaose [cytosol]
   Genes: 52242_._8_._peg_._435

57. Gly-Leu ABC transporters, EC 3.A.1.5.-
   H2O [cytosol] + ATP [cytosol] + Gly-Leu [extracellular] -> ADP [cytosol] + Phosphate [cytosol] + H+ [cytosol] + Gly-Leu [cytosol]
   Genes: (52242_._8_._peg_._1695 or 52242_._8_._peg_._842) or (52242_._8_._peg_._1697 or 52242_._8_._peg_._844) or (52242_._8_._peg_._1694 or 52242_._8_._peg_._843) or (52242_._8_._peg_._103 or 52242_._8_._peg_._1312 or 52242_._8_._peg_._1313 or 52242_._8_._peg_._1698 or 52242_._8_._peg_._1699 or 52242_._8_._peg_._1794 or 52242_._8_._peg_._213 or 52242_._8_._peg_._508 or 52242_._8_._peg_._509)

58. O2 transport via diffusion
   O2 [extracellular] <-> O2 [cytosol]

59. Dipeptide transport via ABC system (gly-glu)
   H2O [cytosol] + ATP [cytosol] + gly-glu-L [extracellular] -> ADP [cytosol] + Phosphate [cytosol] + H+ [cytosol] + gly-glu-L [cytosol]
   Genes: (52242_._8_._peg_._1695 or 52242_._8_._peg_._842) or (52242_._8_._peg_._1697 or 52242_._8_._peg_._844) or (52242_._8_._peg_._1694 or 52242_._8_._peg_._843) or (52242_._8_._peg_._103 or 52242_._8_._peg_._1312 or 52242_._8_._peg_._1313 or 52242_._8_._peg_._1698 or 52242_._8_._peg_._1699 or 52242_._8_._peg_._1794 or 52242_._8_._peg_._213 or 52242_._8_._peg_._508 or 52242_._8_._peg_._509)

60. oligopeptide-transporting ATPase, EC 3.6.3.23, 3.A.1.5.-
   H2O [cytosol] + ATP [cytosol] + Ala-Gln [extracellular] -> ADP [cytosol] + Phosphate [cytosol] + H+ [cytosol] + Ala-Gln [cytosol]
   Genes: (52242_._8_._peg_._1695 or 52242_._8_._peg_._842) or (52242_._8_._peg_._1697 or 52242_._8_._peg_._844) or (52242_._8_._peg_._1694 or 52242_._8_._peg_._843) or (52242_._8_._peg_._103 or 52242_._8_._peg_._1312 or 52242_._8_._peg_._1313 or 52242_._8_._peg_._1698 or 52242_._8_._peg_._1699 or 52242_._8_._peg_._1794 or 52242_._8_._peg_._213 or 52242_._8_._peg_._508 or 52242_._8_._peg_._509)

61. Uracil permease, EC 2.A.40.-.-
   H+ [extracellular] + Uracil [extracellular] <-> H+ [cytosol] + Uracil [cytosol]
   Genes: 52242_._8_._peg_._69

62. ATP phosphohydrolase (polar-amino-acid-importing), EC 3.6.3.21, 7.4.2.1
   H2O [cytosol] + ATP [cytosol] + L-Glutamine [extracellular] -> ADP [cytosol] + Phosphate [cytosol] + L-Glutamine [cytosol] + H+ [cytosol]
   Genes: 52242_._8_._peg_._52

63. Dipeptide transport via ABC system (met-ala), EC 3.A.1.5.-
   H2O [cytosol] + ATP [cytosol] + met-L-ala-L [extracellular] -> ADP [cytosol] + Phosphate [cytosol] + H+ [cytosol] + met-L-ala-L [cytosol]
   Genes: (52242_._8_._peg_._1695 or 52242_._8_._peg_._842) or (52242_._8_._peg_._1697 or 52242_._8_._peg_._844) or (52242_._8_._peg_._1694 or 52242_._8_._peg_._843) or (52242_._8_._peg_._103 or 52242_._8_._peg_._1312 or 52242_._8_._peg_._1313 or 52242_._8_._peg_._1698 or 52242_._8_._peg_._1699 or 52242_._8_._peg_._1794 or 52242_._8_._peg_._213 or 52242_._8_._peg_._508 or 52242_._8_._peg_._509)

64. Dipeptide transport via ABC system (gly-asn), EC 3.A.1.5.-
   H2O [cytosol] + ATP [cytosol] + gly-asn-L [extracellular] -> ADP [cytosol] + Phosphate [cytosol] + H+ [cytosol] + gly-asn-L [cytosol]
   Genes: (52242_._8_._peg_._1695 or 52242_._8_._peg_._842) or (52242_._8_._peg_._1697 or 52242_._8_._peg_._844) or (52242_._8_._peg_._1694 or 52242_._8_._peg_._843) or (52242_._8_._peg_._103 or 52242_._8_._peg_._1312 or 52242_._8_._peg_._1313 or 52242_._8_._peg_._1698 or 52242_._8_._peg_._1699 or 52242_._8_._peg_._1794 or 52242_._8_._peg_._213 or 52242_._8_._peg_._508 or 52242_._8_._peg_._509)

65. Potassium uptake, EC 1.A.1.-.-
   K+ [extracellular] <-> K+ [cytosol]
   Genes: 52242_._8_._peg_._1534

66. oligopeptide-transporting ATPase, EC 3.6.3.23, 3.A.1.5.-
   H2O [cytosol] + ATP [cytosol] + Ala-His [extracellular] -> ADP [cytosol] + Phosphate [cytosol] + H+ [cytosol] + Ala-His [cytosol]
   Genes: (52242_._8_._peg_._1695 or 52242_._8_._peg_._842) or (52242_._8_._peg_._1697 or 52242_._8_._peg_._844) or (52242_._8_._peg_._1694 or 52242_._8_._peg_._843) or (52242_._8_._peg_._103 or 52242_._8_._peg_._1312 or 52242_._8_._peg_._1313 or 52242_._8_._peg_._1698 or 52242_._8_._peg_._1699 or 52242_._8_._peg_._1794 or 52242_._8_._peg_._213 or 52242_._8_._peg_._508 or 52242_._8_._peg_._509)

67. thiamine transport via ABC system, EC 7.6.2.p
   H2O [cytosol] + ATP [cytosol] + Thiamin [extracellular] -> ADP [cytosol] + Phosphate [cytosol] + H+ [cytosol] + Thiamin [cytosol]
   Genes: 52242_._8_._peg_._939 and 52242_._8_._peg_._940

68. CO2 transporter via diffusion
   CO2 [extracellular] <-> CO2 [cytosol]

69. manganese transport in via proton symport, EC 2.A.55.-.-
   Mn2+ [extracellular] + H+ [extracellular] -> Mn2+ [cytosol] + H+ [cytosol]

70. Cobinamide transport via ABC system, EC 7.6.2.g
   H2O [cytosol] + ATP [cytosol] + Cobinamide [extracellular] -> ADP [cytosol] + Phosphate [cytosol] + H+ [cytosol] + Cobinamide [cytosol]

71. Heme transport via ABC system
   H2O [cytosol] + ATP [cytosol] + Heme [extracellular] -> ADP [cytosol] + Phosphate [cytosol] + Heme [cytosol] + H+ [cytosol]

72. Branched chain amino acid:H+ symporter (Isoleucine)
   H+ [extracellular] + L-Isoleucine [extracellular] -> H+ [cytosol] + L-Isoleucine [cytosol]

73. M-diaminopimelic acid ABC transport, EC 7.4.2.-
   H2O [cytosol] + ATP [cytosol] + meso-2,6-Diaminopimelate [extracellular] -> ADP [cytosol] + Phosphate [cytosol] + H+ [cytosol] + meso-2,6-Diaminopimelate [cytosol]

74. Menaquinone transport
   Menaquinone 7 [extracellular] -> Menaquinone 7 [cytosol]

75. Octadecanoate transport via proton symport
   H+ [extracellular] + ocdca [extracellular] -> H+ [cytosol] + ocdca [cytosol]

76. NADP transporter
   NADP [extracellular] -> NADP [cytosol]

77. chlorideion transport out via diffusion
   Cl- [extracellular] -> Cl- [cytosol]

78. spermidine transport via ABC system, EC 3.6.3.31
   H2O [cytosol] + ATP [cytosol] + Spermidine [extracellular] -> ADP [cytosol] + Phosphate [cytosol] + H+ [cytosol] + Spermidine [cytosol]

79. L-lysine reversible transport via proton symport
   L-Lysine [extracellular] + H+ [extracellular] -> L-Lysine [cytosol] + H+ [cytosol]

80. folate transport via proton simport
   H+ [extracellular] + Folate [extracellular] -> H+ [cytosol] + Folate [cytosol]

81. L-tryptophan transport in via proton symport, EC 2.A.3.1.-
   L-Tryptophan [extracellular] + H+ [extracellular] -> L-Tryptophan [cytosol] + H+ [cytosol]

82. CoA transporter
   CoA [extracellular] -> CoA [cytosol]

83. L-valine transport in via proton symport
   H+ [extracellular] + L-Valine [extracellular] -> H+ [cytosol] + L-Valine [cytosol]

84. Guanosine ion-coupled transport
   H+ [extracellular] + Guanosine [extracellular] -> H+ [cytosol] + Guanosine [cytosol]

85. sulfate transport in via proton symport, EC 2.A.53.-.-
   Sulfate [extracellular] + H+ [extracellular] -> Sulfate [cytosol] + H+ [cytosol]

86. ADNt2r
   H+ [extracellular] + Adenosine [extracellular] -> H+ [cytosol] + Adenosine [cytosol]

87. Transport of putrescine, extracellular
   H+ [extracellular] + Putrescine [extracellular] -> H+ [cytosol] + Putrescine [cytosol]

88. calcium transport in/out via proton antiporter, EC 2.A.19.-.-
   Ca2+ [extracellular] + H+ [cytosol] -> Ca2+ [cytosol] + H+ [extracellular]

89. ATP phosphohydrolase (polar-amino-acid-importing), EC 3.6.3.21, 3.A.1.3.-
   H2O [cytosol] + ATP [cytosol] + L-Arginine [extracellular] -> ADP [cytosol] + Phosphate [cytosol] + L-Arginine [cytosol] + H+ [cytosol]

90. Copper transport via ABC system
   H2O [cytosol] + ATP [cytosol] + Cu2+ [extracellular] -> ADP [cytosol] + Phosphate [cytosol] + Cu2+ [cytosol] + H+ [cytosol]
   Genes: 52242_._8_._peg_._1757 or 52242_._8_._peg_._302 or 52242_._8_._peg_._315 or 52242_._8_._peg_._965

91. Copper-transporting ATPase, EC 3.6.3.-, 3.6.3.4, 3.A.3.-.-
   H2O [cytosol] + ATP [cytosol] + Cu2+ [cytosol] -> ADP [cytosol] + Phosphate [cytosol] + Cu2+ [extracellular] + H+ [cytosol]
   Genes: 52242_._8_._peg_._1757 or 52242_._8_._peg_._302 or 52242_._8_._peg_._315 or 52242_._8_._peg_._965

92. Mg2+-importing ATPase, EC 3.6.3.2, 7.2.2.m
   H2O [cytosol] + ATP [cytosol] + Mg [extracellular] -> ADP [cytosol] + Phosphate [cytosol] + H+ [cytosol] + Mg [cytosol]

93. magnesium transport in/out via permease (no H+), EC 1.A.35.-.-
   Mg [cytosol] <-> Mg [extracellular]
   Genes: 52242_._8_._peg_._335

Genes: 52242_._8_._peg_._617, 52242_._8_._peg_._1128, 52242_._8_._peg_._1130, 52242_._8_._peg_._1757, 52242_._8_._peg_._302, 52242_._8_._peg_._315, 52242_._8_._peg_._965, 52242_._8_._peg_._1249, 52242_._8_._peg_._161, 52242_._8_._peg_._1695, 52242_._8_._peg_._842, 52242_._8_._peg_._1697, 52242_._8_._peg_._844, 52242_._8_._peg_._1694, 52242_._8_._peg_._843, 52242_._8_._peg_._103, 52242_._8_._peg_._1312, 52242_._8_._peg_._1313, 52242_._8_._peg_._1698, 52242_._8_._peg_._1699, 52242_._8_._peg_._1794, 52242_._8_._peg_._213, 52242_._8_._peg_._508, 52242_._8_._peg_._509, 52242_._8_._peg_._751, 52242_._8_._peg_._752, 52242_._8_._peg_._674, 52242_._8_._peg_._2105, 52242_._8_._peg_._340, 52242_._8_._peg_._338, 52242_._8_._peg_._112, 52242_._8_._peg_._959, 52242_._8_._peg_._1474, 52242_._8_._peg_._1475, 52242_._8_._peg_._1471, 52242_._8_._peg_._1472, 52242_._8_._peg_._1473, 52242_._8_._peg_._618, 52242_._8_._peg_._2108, 52242_._8_._peg_._1508, 52242_._8_._peg_._850, 52242_._8_._peg_._1382, 52242_._8_._peg_._1950, 52242_._8_._peg_._435, 52242_._8_._peg_._1245, 52242_._8_._peg_._1243, 52242_._8_._peg_._1244, 52242_._8_._peg_._187, 52242_._8_._peg_._335, 52242_._8_._peg_._207, 52242_._8_._peg_._211, 52242_._8_._peg_._69, 52242_._8_._peg_._52, 52242_._8_._peg_._1534, 52242_._8_._peg_._939, 52242_._8_._peg_._940, 52242_._8_._peg_._1145, 52242_._8_._peg_._1150, 52242_._8_._peg_._14, 52242_._8_._peg_._235, 52242_._8_._peg_._241, 52242_._8_._peg_._242, 52242_._8_._peg_._243, 52242_._8_._peg_._1153